Cardiolipin Biosynthesis CL(18:4(6Z,9Z,12Z,15Z)/18:1(9Z)/18:2(9Z,12Z)/20:5(5Z,8Z,11Z,14Z,17Z)) (SMP0297803)

Organism: Mus musculus
Category: Metabolite Pathway / Metabolic

Description:
Cardiolipin (CL) is an important component of the inner mitochondrial membrane where it constitutes about 20% of the total lipid composition. It is essential for the optimal function of numerous enzymes that are involved in mitochondrial energy metabolism (Wikipedia). Cardiolipin biosynthesis occurs mainly in the mitochondria, but there also exists an alternative synthesis route for CDP-diacylglycerol that takes place in the endoplasmic reticulum. This second route may supplement this pathway. All membrane-localized enzymes are coloured dark green in the image. First, dihydroxyacetone phosphate (or glycerone phosphate) from glycolysis is used by the cytosolic enzyme glycerol-3-phosphate dehydrogenase [NAD(+)] to synthesize sn-glycerol 3-phosphate. Second, the mitochondrial outer membrane enzyme glycerol-3-phosphate acyltransferase esterifies an acyl-group to the sn-1 position of sn-glycerol 3-phosphate to form 1-acyl-sn-glycerol 3-phosphate (lysophosphatidic acid or LPA). Third, the enzyme 1-acyl-sn-glycerol-3-phosphate acyltransferase converts LPA into phosphatidic acid (PA or 1,2-diacyl-sn-glycerol 3-phosphate) by esterifying an acyl-group to the sn-2 position of the glycerol backbone. PA is then transferred to the inner mitochondrial membrane to continue cardiolipin synthesis. Fourth, magnesium-dependent phosphatidate cytidylyltransferase catalyzes the conversion of PA into CDP-diacylglycerol. Fifth, CDP-diacylglycerol--glycerol-3-phosphate 3-phosphatidyltransferase synthesizes phosphatidylglycerophosphate (PGP). Sixth, phosphatidylglycerophosphatase and protein-tyrosine phosphatase dephosphorylates PGP to form phosphatidylglycerol (PG). Last, cardiolipin synthase catalyzes the synthesis of cardiolipin by transferring a phosphatidyl group from a second CDP-diacylglycerol to PG. It requires a divalent metal cation cofactor.

References:
PMID 3027100, PMID 3755721, PMID 3015943, PMID 1721057, PMID 16682971, PMID 16141072